Porphyrin and chlorophyll metabolism in Methanoregula formicica (strain DSM 22288 / NBRC 105244 / SMSP)
Subsystem of Path2Models BMID000000142471, a genome-scale metabolic model of Methanoregula formicica (strain DSM 22288 / NBRC 105244 / SMSP). It holds 31 reactions and 27 genes.
The model assigns no subsystems; reactions are grouped by the KEGG pathway of their KEGG reaction, so a group may be only a fragment of its pathway. Arrows are two-way because the pipeline did not curate directions.

1. Magnesium-protoporphyrin IX chelatase, EC 6.6.1.1
   H2O + ATP + Mg(2+) + Protoporphyrin <=> 3 H(+) + ADP + phosphate + Mg-protoporphyrin  (intracellular)
   Genes: METFOR_RS04410 or METFOR_RS04415
   KEGG R03877

2. Hydroxymethylbilane hydro-lyase(cyclizing), EC 4.2.1.75
   H2O + uroporphyrinogen III(8-) <=> preuroporphyrinogen(8-)  (intracellular)
   Genes: METFOR_RS13040
   KEGG R03165

3. porphobilinogen:(4-[2-carboxyethyl]-3-[carboxymethyl]pyrrol-2-yl)methyltransferase (hydrolysing), EC 2.5.1.61, 4.2.1.24, 4.3.1.8
   H2O + 4 porphobilinogen(1-) <=> 4 NH4(+) + preuroporphyrinogen(8-)  (intracellular)
   Genes: hemC
   KEGG R00084

4. 5-aminolevulinate hydro-lyase (adding 5-aminolevulinate and cyclizing; porphobilinogen-forming), EC 4.2.1.24
   H(+) + 2 H2O + porphobilinogen(1-) <=> 2 5-aminolevulinate  (intracellular)
   Genes: hemB
   KEGG R00036

5. (S)-4-Amino-5-oxopentanoate 4,5-aminomutase, EC 5.4.3.8
   5-aminolevulinate <=> (S)-4-amino-5-oxopentanoic acid zwitterion  (intracellular)
   Genes: hemL
   KEGG R02272

6. L-glutamate-semialdehyde: NADP+ oxidoreductase(L-glutamyl-tRNA(Glu)-forming), EC 1.2.1.70
   H(+) + NADPH + L-glutamyl-tRNA(Glu) <=> (S)-4-amino-5-oxopentanoic acid zwitterion + NADP(+) + tRNA(Glu)  (intracellular)
   Genes: hemA
   KEGG R04109

7. L-glutamate:tRNA(Glu) ligase (AMP-forming), EC 6.1.1.17, 6.1.1.24
   ATP + L-glutamate + tRNA(Glu) <=> diphosphate(3-) + AMP + L-glutamyl-tRNA(Glu)  (intracellular)
   Genes: METFOR_RS02505
   KEGG R05578

8. S-Adenosyl-L-methionine:uroporphyrin-III C-methyltransferase, EC 4.99.1.4
   H(+) + 2 H(+) + siroheme <=> Fe(2+) + sirohydrochlorin  (intracellular)
   Genes: METFOR_RS09075
   KEGG R02864

9. Fe(II):oxygen oxidoreductase, EC 1.16.3.1
   4 H(+) + 4 Fe(2+) + dioxygen <=> 4 Fe(3+) + 2 H2O  (intracellular)
   Genes: METFOR_RS06125
   KEGG R00078

10. S-Adenosyl-L-methionine:uroporphyrin-III C-methyltransferase, EC 1.3.1.76, 2.1.1.107
   H(+) + NADH(2-) + sirohydrochlorin <=> NAD(+) + dihydrosirohydrochlorin  (intracellular)
   Genes: METFOR_RS09075
   KEGG R03947

11. S-adenosyl-L-methionine:precorrin-4 C20-methyltransferase, EC 2.1.1.130
   H(+) + precorrin-3A(7-) + S-adenosyl-L-homocysteine <=> S-adenosyl-L-methionine + dihydrosirohydrochlorin  (intracellular)
   Genes: METFOR_RS07285
   KEGG R03948

12. S-adenosyl-L-methionine:cobalt-factor-II C20-methyltransferase, EC 2.1.1.151
   H(+) + S-adenosyl-L-homocysteine + cobalt-factor III <=> S-adenosyl-L-methionine + cobalt-sirohydrochlorin  (intracellular)
   Genes: METFOR_RS07285
   KEGG R05808

13. R05809, EC 2.1.1.131
   S-adenosyl-L-homocysteine + cobalt-precorrin 4 <=> S-adenosyl-L-methionine + cobalt-precorrin 3  (intracellular)
   Genes: cobJ
   KEGG R05809

14. cobalt-precorrin-4 methyltransferase, EC 2.1.1.133
   H(+) + S-adenosyl-L-homocysteine + cobalt-precorrin 5 <=> S-adenosyl-L-methionine + cobalt-precorrin 4  (intracellular)
   Genes: METFOR_RS07280
   KEGG R05810

15. R07774, EC 2.1.1.-
   CO(2) + S-adenosyl-L-homocysteine + cobalt-precorrin-7 <=> S-adenosyl-L-methionine + cobalt-dihydro-precorrin 6  (intracellular)
   Genes: METFOR_RS07255
   KEGG R07774

16. S-adenosyl-L-methionine:precorrin-7 C15-methyltransferase (C-12-decarboxylating), EC 2.1.1.196
   H(+) + S-adenosyl-L-homocysteine + cobalt-precorrin-8X <=> S-adenosyl-L-methionine + cobalt-precorrin-7  (intracellular)
   Genes: METFOR_RS07290
   KEGG R07775

17. S-adenosyl-L-methionine:precorrin-3B C17-methyltransferase, EC 2.1.1.131
   2 H(+) + precorrin-4(8-) + S-adenosyl-L-homocysteine <=> precorrin-3B(7-) + S-adenosyl-L-methionine  (intracellular)
   Genes: cobJ
   KEGG R05180

18. S-adenosyl-L-methionine:precorrin-4 C11 methyltransferase, EC 2.1.1.133
   H(+) + precorrin-5(8-) + S-adenosyl-L-homocysteine <=> precorrin-4(8-) + S-adenosyl-L-methionine  (intracellular)
   Genes: METFOR_RS07280
   KEGG R05181

19. S-adenosyl-L-methionine:cobalt-precorrin-5B (C1)-methyltransferase, EC 2.1.1.195
   2 H(+) + S-adenosyl-L-homocysteine + cobalt-precorrin-6A <=> S-adenosyl-L-methionine + Cobalt-precorrin 5B  (intracellular)
   Genes: METFOR_RS07260
   KEGG R07773

20. cobalt-precorrin 5A acylhydrolase, EC 3.7.1.12
   H(+) + acetaldehyde + Cobalt-precorrin 5B <=> 2 H(+) + H2O + cobalt-precorrin 5  (intracellular)
   Genes: cbiG
   KEGG R07772

21. sirohydrochlorin cobalt-lyase, EC 4.99.1.3
   H(+) + cobalt-sirohydrochlorin <=> Co(2+) + sirohydrochlorin  (intracellular)
   Genes: cfbA
   KEGG R05807

22. hydrogenobyrinic-acid-a,c-diamide:cobalt cobalt-ligase (ADP-forming), EC 6.6.1.2
   H2O + ATP + Co(2+) + hydrogenobyrinate a,c-diamide <=> 3 H(+) + ADP + phosphate + cob(II)yrinic acid a,c diamide(4-)  (intracellular)
   Genes: cobN or cobN
   KEGG R05227

23. cobyrinate:L-glutamine amido-ligase (ADP-forming), EC 6.3.5.11
   2 H(+) + 2 ADP + 2 L-glutamate + 2 phosphate + cob(II)yrinic acid a,c diamide(4-) <=> cob(II)yrinate(6-) + 2 H2O + 2 ATP + 2 L-glutamine zwitterion  (intracellular)
   Genes: METFOR_RS04595 or METFOR_RS08160 or cfbB
   KEGG R05815

24. R05814, EC 5.4.1.2
   cob(II)yrinate(6-) <=> cobalt-precorrin-8X  (intracellular)
   Genes: METFOR_RS07265
   KEGG R05814

25. R05224, EC 6.3.5.9
   2 H2O + 2 ATP + 2 L-glutamine zwitterion + hydrogenobyrinate <=> 2 H(+) + 2 ADP + 2 L-glutamate + 2 phosphate + hydrogenobyrinate a,c-diamide  (intracellular)
   Genes: METFOR_RS04595 or METFOR_RS08160 or cfbB
   KEGG R05224

26. R05225, EC 6.3.5.10
   4 H(+) + 4 ADP + adenosylcobyrate + 4 L-glutamate + 4 phosphate <=> adenosylcob(III)yrinate a,c-diamide + 4 H2O + 4 ATP + 4 L-glutamine zwitterion  (intracellular)
   Genes: METFOR_RS05345
   KEGG R05225

27. Precorrin 8X 11,12-methylmutase, EC 5.4.1.2
   H(+) + precorrin-8X(7-) <=> hydrogenobyrinate  (intracellular)
   Genes: METFOR_RS07265
   KEGG R05177

28. adenosylcobinamide amidohydrolase, EC 3.5.1.90
   H2O + adenosylcobinamide <=> (2R)-2-hydroxypropylammonium + adenosylcobyrate  (intracellular)
   Genes: METFOR_RS00055 or cbiB
   KEGG R05226

29. adenosylcobyric acid:(R)-1-aminopropan-2-ol ligase (ADP-forming), EC 6.3.1.10
   H(+) + adenosylcobinamide + ADP + phosphate <=> (2R)-2-hydroxypropylammonium + ATP + adenosylcobyrate  (intracellular)
   Genes: cbiB or METFOR_RS00055
   KEGG R07302

30. adenosylcobyric acid:(R)-1-aminopropan-2-yl phosphate ligase, EC 6.3.1.10
   H(+) + ADP + adenosylcobinamide phosphate(1-) + phosphate <=> (R)-1-ammoniopropan-2-yl phosphate(1-) + ATP + adenosylcobyrate  (intracellular)
   Genes: cbiB
   KEGG R06529

31. R05223, EC 2.7.8.26
   H(+) + GMP(3-) + adenosylcobalamin <=> adenosylcobinamide-GDP + alpha-ribazole  (intracellular)
   Genes: cobS
   KEGG R05223